Reactions with no subsystem in an organism or community that the file does not name (part 60 of 95)
Subsystem of cochliobolus_maize_leaf_community (niazchebuet/mazie_CH), a genome-scale metabolic model of an organism or community that the file does not name. It holds 2349 reactions and 3344 genes.

1573. MR00778[d]
   Cis-Delta9-Montanoyl-Acps + Malonyl-[Acyl-Carrier Protein] ⇌ Cis-Delta11-3-Oxo-Melissoyl-Acps + CO2 + Holo-Acp-Synthases  (d)
   Genes: GRMZM2G003190 or GRMZM2G012863 or GRMZM2G003190 or GRMZM2G168956 or GRMZM2G003190 or fae2 or GRMZM2G003190 or GRMZM2G111677 or GRMZM2G003190 or GRMZM5G854500 or GRMZM2G003190 or GRMZM2G151476 or GRMZM2G003190 or GRMZM2G152105 or GRMZM2G003190 or GRMZM2G104626 or GRMZM2G003190 or AC233893.1_FGP003 or GRMZM2G003190 or GRMZM2G036411 or GRMZM2G003190 or GRMZM2G060481 or GRMZM2G003190 or GRMZM2G393897 or GRMZM2G003190 or GRMZM2G108894 or GRMZM2G003190 or GRMZM2G072205 or GRMZM2G003190 or GRMZM2G135498 or GRMZM2G003190 or GRMZM2G168304 or GRMZM2G003190 or GRMZM2G160417 or GRMZM2G003190 or GRMZM2G156620 or GRMZM2G003190 or GRMZM2G477683 or GRMZM2G003190 or GRMZM2G007757 or GRMZM2G003190 or GRMZM2G569948 or GRMZM2G003190 or GRMZM5G894016 or GRMZM2G003190 or GRMZM2G003501 or GRMZM2G003190 or GRMZM2G062718 or GRMZM2G003190 or GRMZM2G409312 or GRMZM2G003190 or GRMZM2G022563 or GRMZM2G003190 or GRMZM2G124335 or GRMZM2G003190 or GRMZM2G445602 or GRMZM2G003190 or GRMZM2G164974 or GRMZM2G003190 or GRMZM2G149636 or GRMZM2G003190 or GRMZM2G003138 or GRMZM2G003190 or GRMZM2G063024 or GRMZM2G003190 or GRMZM2G380650 or GRMZM2G003190 or GRMZM2G167438 or GRMZM2G012863 or GRMZM2G168956 or GRMZM2G012863 or fae2 or GRMZM2G012863 or GRMZM2G111677 or GRMZM2G012863 or GRMZM5G854500 or GRMZM2G012863 or GRMZM2G151476 or GRMZM2G012863 or GRMZM2G152105 or GRMZM2G012863 or GRMZM2G104626 or GRMZM2G012863 or AC233893.1_FGP003 or GRMZM2G012863 or GRMZM2G036411 or GRMZM2G012863 or GRMZM2G060481 or GRMZM2G012863 or GRMZM2G393897 or GRMZM2G012863 or GRMZM2G108894 or GRMZM2G012863 or GRMZM2G072205 or GRMZM2G012863 or GRMZM2G135498 or GRMZM2G012863 or GRMZM2G168304 or GRMZM2G012863 or GRMZM2G160417 or GRMZM2G012863 or GRMZM2G156620 or GRMZM2G012863 or GRMZM2G477683 or GRMZM2G012863 or GRMZM2G007757 or GRMZM2G012863 or GRMZM2G569948 or GRMZM2G012863 or GRMZM5G894016 or GRMZM2G012863 or GRMZM2G003501 or GRMZM2G012863 or GRMZM2G062718 or GRMZM2G012863 or GRMZM2G409312 or GRMZM2G012863 or GRMZM2G022563 or GRMZM2G012863 or GRMZM2G124335 or GRMZM2G012863 or GRMZM2G445602 or GRMZM2G012863 or GRMZM2G164974 or GRMZM2G012863 or GRMZM2G149636 or GRMZM2G012863 or GRMZM2G003138 or GRMZM2G012863 or GRMZM2G063024 or GRMZM2G012863 or GRMZM2G380650 or GRMZM2G012863 or GRMZM2G167438 or GRMZM2G168956 or fae2 or GRMZM2G168956 or GRMZM2G111677 or GRMZM2G168956 or GRMZM5G854500 or GRMZM2G168956 or GRMZM2G151476 or GRMZM2G168956 or GRMZM2G152105 or GRMZM2G168956 or GRMZM2G104626 or GRMZM2G168956 or AC233893.1_FGP003 or GRMZM2G168956 or GRMZM2G036411 or GRMZM2G168956 or GRMZM2G060481 or GRMZM2G168956 or GRMZM2G393897 or GRMZM2G168956 or GRMZM2G108894 or GRMZM2G168956 or GRMZM2G072205 or GRMZM2G168956 or GRMZM2G135498 or GRMZM2G168956 or GRMZM2G168304 or GRMZM2G168956 or GRMZM2G160417 or GRMZM2G168956 or GRMZM2G156620 or GRMZM2G168956 or GRMZM2G477683 or GRMZM2G168956 or GRMZM2G007757 or GRMZM2G168956 or GRMZM2G569948 or GRMZM2G168956 or GRMZM5G894016 or GRMZM2G168956 or GRMZM2G003501 or GRMZM2G168956 or GRMZM2G062718 or GRMZM2G168956 or GRMZM2G409312 or GRMZM2G168956 or GRMZM2G022563 or GRMZM2G168956 or GRMZM2G124335 or GRMZM2G168956 or GRMZM2G445602 or GRMZM2G168956 or GRMZM2G164974 or GRMZM2G168956 or GRMZM2G149636 or GRMZM2G168956 or GRMZM2G003138 or GRMZM2G168956 or GRMZM2G063024 or GRMZM2G168956 or GRMZM2G380650 or GRMZM2G168956 or GRMZM2G167438 or fae2 or GRMZM2G111677 or fae2 or GRMZM5G854500 or fae2 or GRMZM2G151476 or fae2 or GRMZM2G152105 or fae2 or GRMZM2G104626 or fae2 or AC233893.1_FGP003 or fae2 or GRMZM2G036411 or fae2 or GRMZM2G060481 or fae2 or GRMZM2G393897 or fae2 or GRMZM2G108894 or fae2 or GRMZM2G072205 or fae2 or GRMZM2G135498 or fae2 or GRMZM2G168304 or fae2 or GRMZM2G160417 or fae2 or GRMZM2G156620 or fae2 or GRMZM2G477683 or fae2 or GRMZM2G007757 or fae2 or GRMZM2G569948 or fae2 or GRMZM5G894016 or fae2 or GRMZM2G003501 or fae2 or GRMZM2G062718 or fae2 or GRMZM2G409312 or fae2 or GRMZM2G022563 or fae2 or GRMZM2G124335 or fae2 or GRMZM2G445602 or fae2 or GRMZM2G164974 or fae2 or GRMZM2G149636 or fae2 or GRMZM2G003138 or fae2 or GRMZM2G063024 or fae2 or GRMZM2G380650 or fae2 or GRMZM2G167438 or GRMZM2G111677 or GRMZM5G854500 or GRMZM2G111677 or GRMZM2G151476 or GRMZM2G111677 or GRMZM2G152105 or GRMZM2G111677 or GRMZM2G104626 or GRMZM2G111677 or AC233893.1_FGP003 or GRMZM2G111677 or GRMZM2G036411 or GRMZM2G111677 or GRMZM2G060481 or GRMZM2G111677 or GRMZM2G393897 or GRMZM2G111677 or GRMZM2G108894 or GRMZM2G111677 or GRMZM2G072205 or GRMZM2G111677 or GRMZM2G135498 or GRMZM2G111677 or GRMZM2G168304 or GRMZM2G111677 or GRMZM2G160417 or GRMZM2G111677 or GRMZM2G156620 or GRMZM2G111677 or GRMZM2G477683 or GRMZM2G111677 or GRMZM2G007757 or GRMZM2G111677 or GRMZM2G569948 or GRMZM2G111677 or GRMZM5G894016 or GRMZM2G111677 or GRMZM2G003501 or GRMZM2G111677 or GRMZM2G062718 or GRMZM2G111677 or GRMZM2G409312 or GRMZM2G111677 or GRMZM2G022563 or GRMZM2G111677 or GRMZM2G124335 or GRMZM2G111677 or GRMZM2G445602 or GRMZM2G111677 or GRMZM2G164974 or GRMZM2G111677 or GRMZM2G149636 or GRMZM2G111677 or GRMZM2G003138 or GRMZM2G111677 or GRMZM2G063024 or GRMZM2G111677 or GRMZM2G380650 or GRMZM2G111677 or GRMZM2G167438 or GRMZM5G854500 or GRMZM2G151476 or GRMZM5G854500 or GRMZM2G152105 or GRMZM5G854500 or GRMZM2G104626 or GRMZM5G854500 or AC233893.1_FGP003 or GRMZM5G854500 or GRMZM2G036411 or GRMZM5G854500 or GRMZM2G060481 or GRMZM5G854500 or GRMZM2G393897 or GRMZM5G854500 or GRMZM2G108894 or GRMZM5G854500 or GRMZM2G072205 or GRMZM5G854500 or GRMZM2G135498 or GRMZM5G854500 or GRMZM2G168304 or GRMZM5G854500 or GRMZM2G160417 or GRMZM5G854500 or GRMZM2G156620 or GRMZM5G854500 or GRMZM2G477683 or GRMZM5G854500 or GRMZM2G007757 or GRMZM5G854500 or GRMZM2G569948 or GRMZM5G854500 or GRMZM5G894016 or GRMZM5G854500 or GRMZM2G003501 or GRMZM5G854500 or GRMZM2G062718 or GRMZM5G854500 or GRMZM2G409312 or GRMZM5G854500 or GRMZM2G022563 or GRMZM5G854500 or GRMZM2G124335 or GRMZM5G854500 or GRMZM2G445602 or GRMZM5G854500 or GRMZM2G164974 or GRMZM5G854500 or GRMZM2G149636 or GRMZM5G854500 or GRMZM2G003138 or GRMZM5G854500 or GRMZM2G063024 or GRMZM5G854500 or GRMZM2G380650 or GRMZM5G854500 or GRMZM2G167438 or GRMZM2G151476 or GRMZM2G152105 or GRMZM2G151476 or GRMZM2G104626 or GRMZM2G151476 or AC233893.1_FGP003 or GRMZM2G151476 or GRMZM2G036411 or GRMZM2G151476 or GRMZM2G060481 or GRMZM2G151476 or GRMZM2G393897 or GRMZM2G151476 or GRMZM2G108894 or GRMZM2G151476 or GRMZM2G072205 or GRMZM2G151476 or GRMZM2G135498 or GRMZM2G151476 or GRMZM2G168304 or GRMZM2G151476 or GRMZM2G160417 or GRMZM2G151476 or GRMZM2G156620 or GRMZM2G151476 or GRMZM2G477683 or GRMZM2G151476 or GRMZM2G007757 or GRMZM2G151476 or GRMZM2G569948 or GRMZM2G151476 or GRMZM5G894016 or GRMZM2G151476 or GRMZM2G003501 or GRMZM2G151476 or GRMZM2G062718 or GRMZM2G151476 or GRMZM2G409312 or GRMZM2G151476 or GRMZM2G022563 or GRMZM2G151476 or GRMZM2G124335 or GRMZM2G151476 or GRMZM2G445602 or GRMZM2G151476 or GRMZM2G164974 or GRMZM2G151476 or GRMZM2G149636 or GRMZM2G151476 or GRMZM2G003138 or GRMZM2G151476 or GRMZM2G063024 or GRMZM2G151476 or GRMZM2G380650 or GRMZM2G151476 or GRMZM2G167438 or GRMZM2G152105 or GRMZM2G104626 or GRMZM2G152105 or AC233893.1_FGP003 or GRMZM2G152105 or GRMZM2G036411 or GRMZM2G152105 or GRMZM2G060481 or GRMZM2G152105 or GRMZM2G393897 or GRMZM2G152105 or GRMZM2G108894 or GRMZM2G152105 or GRMZM2G072205 or GRMZM2G152105 or GRMZM2G135498 or GRMZM2G152105 or GRMZM2G168304 or GRMZM2G152105 or GRMZM2G160417 or GRMZM2G152105 or GRMZM2G156620 or GRMZM2G152105 or GRMZM2G477683 or GRMZM2G152105 or GRMZM2G007757 or GRMZM2G152105 or GRMZM2G569948 or GRMZM2G152105 or GRMZM5G894016 or GRMZM2G152105 or GRMZM2G003501 or GRMZM2G152105 or GRMZM2G062718 or GRMZM2G152105 or GRMZM2G409312 or GRMZM2G152105 or GRMZM2G022563 or GRMZM2G152105 or GRMZM2G124335 or GRMZM2G152105 or GRMZM2G445602 or GRMZM2G152105 or GRMZM2G164974 or GRMZM2G152105 or GRMZM2G149636 or GRMZM2G152105 or GRMZM2G003138 or GRMZM2G152105 or GRMZM2G063024 or GRMZM2G152105 or GRMZM2G380650 or GRMZM2G152105 or GRMZM2G167438 or GRMZM2G104626 or AC233893.1_FGP003 or GRMZM2G104626 or GRMZM2G036411 or GRMZM2G104626 or GRMZM2G060481 or GRMZM2G104626 or GRMZM2G393897 or GRMZM2G104626 or GRMZM2G108894 or GRMZM2G104626 or GRMZM2G072205 or GRMZM2G104626 or GRMZM2G135498 or GRMZM2G104626 or GRMZM2G168304 or GRMZM2G104626 or GRMZM2G160417 or GRMZM2G104626 or GRMZM2G156620 or GRMZM2G104626 or GRMZM2G477683 or GRMZM2G104626 or GRMZM2G007757 or GRMZM2G104626 or GRMZM2G569948 or GRMZM2G104626 or GRMZM5G894016 or GRMZM2G104626 or GRMZM2G003501 or GRMZM2G104626 or GRMZM2G062718 or GRMZM2G104626 or GRMZM2G409312 or GRMZM2G104626 or GRMZM2G022563 or GRMZM2G104626 or GRMZM2G124335 or GRMZM2G104626 or GRMZM2G445602 or GRMZM2G104626 or GRMZM2G164974 or GRMZM2G104626 or GRMZM2G149636 or GRMZM2G104626 or GRMZM2G003138 or GRMZM2G104626 or GRMZM2G063024 or GRMZM2G104626 or GRMZM2G380650 or GRMZM2G104626 or GRMZM2G167438 or AC233893.1_FGP003 or GRMZM2G036411 or AC233893.1_FGP003 or GRMZM2G060481 or AC233893.1_FGP003 or GRMZM2G393897 or AC233893.1_FGP003 or GRMZM2G108894 or AC233893.1_FGP003 or GRMZM2G072205 or AC233893.1_FGP003 or GRMZM2G135498 or AC233893.1_FGP003 or GRMZM2G168304 or AC233893.1_FGP003 or GRMZM2G160417 or AC233893.1_FGP003 or GRMZM2G156620 or AC233893.1_FGP003 or GRMZM2G477683 or AC233893.1_FGP003 or GRMZM2G007757 or AC233893.1_FGP003 or GRMZM2G569948 or AC233893.1_FGP003 or GRMZM5G894016 or AC233893.1_FGP003 or GRMZM2G003501 or AC233893.1_FGP003 or GRMZM2G062718 or AC233893.1_FGP003 or GRMZM2G409312 or AC233893.1_FGP003 or GRMZM2G022563 or AC233893.1_FGP003 or GRMZM2G124335 or AC233893.1_FGP003 or GRMZM2G445602 or AC233893.1_FGP003 or GRMZM2G164974 or AC233893.1_FGP003 or GRMZM2G149636 or AC233893.1_FGP003 or GRMZM2G003138 or AC233893.1_FGP003 or GRMZM2G063024 or AC233893.1_FGP003 or GRMZM2G380650 or AC233893.1_FGP003 or GRMZM2G167438 or GRMZM2G036411 or GRMZM2G060481 or GRMZM2G036411 or GRMZM2G393897 or GRMZM2G036411 or GRMZM2G108894 or GRMZM2G036411 or GRMZM2G072205 or GRMZM2G036411 or GRMZM2G135498 or GRMZM2G036411 or GRMZM2G168304 or GRMZM2G036411 or GRMZM2G160417 or GRMZM2G036411 or GRMZM2G156620 or GRMZM2G036411 or GRMZM2G477683 or GRMZM2G036411 or GRMZM2G007757 or GRMZM2G036411 or GRMZM2G569948 or GRMZM2G036411 or GRMZM5G894016 or GRMZM2G036411 or GRMZM2G003501 or GRMZM2G036411 or GRMZM2G062718 or GRMZM2G036411 or GRMZM2G409312 or GRMZM2G036411 or GRMZM2G022563 or GRMZM2G036411 or GRMZM2G124335 or GRMZM2G036411 or GRMZM2G445602 or GRMZM2G036411 or GRMZM2G164974 or GRMZM2G036411 or GRMZM2G149636 or GRMZM2G036411 or GRMZM2G003138 or GRMZM2G036411 or GRMZM2G063024 or GRMZM2G036411 or GRMZM2G380650 or GRMZM2G036411 or GRMZM2G167438 or GRMZM2G060481 or GRMZM2G393897 or GRMZM2G060481 or GRMZM2G108894 or GRMZM2G060481 or GRMZM2G072205 or GRMZM2G060481 or GRMZM2G135498 or GRMZM2G060481 or GRMZM2G168304 or GRMZM2G060481 or GRMZM2G160417 or GRMZM2G060481 or GRMZM2G156620 or GRMZM2G060481 or GRMZM2G477683 or GRMZM2G060481 or GRMZM2G007757 or GRMZM2G060481 or GRMZM2G569948 or GRMZM2G060481 or GRMZM5G894016 or GRMZM2G060481 or GRMZM2G003501 or GRMZM2G060481 or GRMZM2G062718 or GRMZM2G060481 or GRMZM2G409312 or GRMZM2G060481 or GRMZM2G022563 or GRMZM2G060481 or GRMZM2G124335 or GRMZM2G060481 or GRMZM2G445602 or GRMZM2G060481 or GRMZM2G164974 or GRMZM2G060481 or GRMZM2G149636 or GRMZM2G060481 or GRMZM2G003138 or GRMZM2G060481 or GRMZM2G063024 or GRMZM2G060481 or GRMZM2G380650 or GRMZM2G060481 or GRMZM2G167438 or GRMZM2G393897 or GRMZM2G108894 or GRMZM2G393897 or GRMZM2G072205 or GRMZM2G393897 or GRMZM2G135498 or GRMZM2G393897 or GRMZM2G168304 or GRMZM2G393897 or GRMZM2G160417 or GRMZM2G393897 or GRMZM2G156620 or GRMZM2G393897 or GRMZM2G477683 or GRMZM2G393897 or GRMZM2G007757 or GRMZM2G393897 or GRMZM2G569948 or GRMZM2G393897 or GRMZM5G894016 or GRMZM2G393897 or GRMZM2G003501 or GRMZM2G393897 or GRMZM2G062718 or GRMZM2G393897 or GRMZM2G409312 or GRMZM2G393897 or GRMZM2G022563 or GRMZM2G393897 or GRMZM2G124335 or GRMZM2G393897 or GRMZM2G445602 or GRMZM2G393897 or GRMZM2G164974 or GRMZM2G393897 or GRMZM2G149636 or GRMZM2G393897 or GRMZM2G003138 or GRMZM2G393897 or GRMZM2G063024 or GRMZM2G393897 or GRMZM2G380650 or GRMZM2G393897 or GRMZM2G167438 or GRMZM2G108894 or GRMZM2G072205 or GRMZM2G108894 or GRMZM2G135498 or GRMZM2G108894 or GRMZM2G168304 or GRMZM2G108894 or GRMZM2G160417 or GRMZM2G108894 or GRMZM2G156620 or GRMZM2G108894 or GRMZM2G477683 or GRMZM2G108894 or GRMZM2G007757 or GRMZM2G108894 or GRMZM2G569948 or GRMZM2G108894 or GRMZM5G894016 or GRMZM2G108894 or GRMZM2G003501 or GRMZM2G108894 or GRMZM2G062718 or GRMZM2G108894 or GRMZM2G409312 or GRMZM2G108894 or GRMZM2G022563 or GRMZM2G108894 or GRMZM2G124335 or GRMZM2G108894 or GRMZM2G445602 or GRMZM2G108894 or GRMZM2G164974 or GRMZM2G108894 or GRMZM2G149636 or GRMZM2G108894 or GRMZM2G003138 or GRMZM2G108894 or GRMZM2G063024 or GRMZM2G108894 or GRMZM2G380650 or GRMZM2G108894 or GRMZM2G167438 or GRMZM2G072205 or GRMZM2G135498 or GRMZM2G072205 or GRMZM2G168304 or GRMZM2G072205 or GRMZM2G160417 or GRMZM2G072205 or GRMZM2G156620 or GRMZM2G072205 or GRMZM2G477683 or GRMZM2G072205 or GRMZM2G007757 or GRMZM2G072205 or GRMZM2G569948 or GRMZM2G072205 or GRMZM5G894016 or GRMZM2G072205 or GRMZM2G003501 or GRMZM2G072205 or GRMZM2G062718 or GRMZM2G072205 or GRMZM2G409312 or GRMZM2G072205 or GRMZM2G022563 or GRMZM2G072205 or GRMZM2G124335 or GRMZM2G072205 or GRMZM2G445602 or GRMZM2G072205 or GRMZM2G164974 or GRMZM2G072205 or GRMZM2G149636 or GRMZM2G072205 or GRMZM2G003138 or GRMZM2G072205 or GRMZM2G063024 or GRMZM2G072205 or GRMZM2G380650 or GRMZM2G072205 or GRMZM2G167438 or GRMZM2G135498 or GRMZM2G168304 or GRMZM2G135498 or GRMZM2G160417 or GRMZM2G135498 or GRMZM2G156620 or GRMZM2G135498 or GRMZM2G477683 or GRMZM2G135498 or GRMZM2G007757 or GRMZM2G135498 or GRMZM2G569948 or GRMZM2G135498 or GRMZM5G894016 or GRMZM2G135498 or GRMZM2G003501 or GRMZM2G135498 or GRMZM2G062718 or GRMZM2G135498 or GRMZM2G409312 or GRMZM2G135498 or GRMZM2G022563 or GRMZM2G135498 or GRMZM2G124335 or GRMZM2G135498 or GRMZM2G445602 or GRMZM2G135498 or GRMZM2G164974 or GRMZM2G135498 or GRMZM2G149636 or GRMZM2G135498 or GRMZM2G003138 or GRMZM2G135498 or GRMZM2G063024 or GRMZM2G135498 or GRMZM2G380650 or GRMZM2G135498 or GRMZM2G167438 or GRMZM2G168304 or GRMZM2G160417 or GRMZM2G168304 or GRMZM2G156620 or GRMZM2G168304 or GRMZM2G477683 or GRMZM2G168304 or GRMZM2G007757 or GRMZM2G168304 or GRMZM2G569948 or GRMZM2G168304 or GRMZM5G894016 or GRMZM2G168304 or GRMZM2G003501 or GRMZM2G168304 or GRMZM2G062718 or GRMZM2G168304 or GRMZM2G409312 or GRMZM2G168304 or GRMZM2G022563 or GRMZM2G168304 or GRMZM2G124335 or GRMZM2G168304 or GRMZM2G445602 or GRMZM2G168304 or GRMZM2G164974 or GRMZM2G168304 or GRMZM2G149636 or GRMZM2G168304 or GRMZM2G003138 or GRMZM2G168304 or GRMZM2G063024 or GRMZM2G168304 or GRMZM2G380650 or GRMZM2G168304 or GRMZM2G167438 or GRMZM2G160417 or GRMZM2G156620 or GRMZM2G160417 or GRMZM2G477683 or GRMZM2G160417 or GRMZM2G007757 or GRMZM2G160417 or GRMZM2G569948 or GRMZM2G160417 or GRMZM5G894016 or GRMZM2G160417 or GRMZM2G003501 or GRMZM2G160417 or GRMZM2G062718 or GRMZM2G160417 or GRMZM2G409312 or GRMZM2G160417 or GRMZM2G022563 or GRMZM2G160417 or GRMZM2G124335 or GRMZM2G160417 or GRMZM2G445602 or GRMZM2G160417 or GRMZM2G164974 or GRMZM2G160417 or GRMZM2G149636 or GRMZM2G160417 or GRMZM2G003138 or GRMZM2G160417 or GRMZM2G063024 or GRMZM2G160417 or GRMZM2G380650 or GRMZM2G160417 or GRMZM2G167438 or GRMZM2G156620 or GRMZM2G477683 or GRMZM2G156620 or GRMZM2G007757 or GRMZM2G156620 or GRMZM2G569948 or GRMZM2G156620 or GRMZM5G894016 or GRMZM2G156620 or GRMZM2G003501 or GRMZM2G156620 or GRMZM2G062718 or GRMZM2G156620 or GRMZM2G409312 or GRMZM2G156620 or GRMZM2G022563 or GRMZM2G156620 or GRMZM2G124335 or GRMZM2G156620 or GRMZM2G445602 or GRMZM2G156620 or GRMZM2G164974 or GRMZM2G156620 or GRMZM2G149636 or GRMZM2G156620 or GRMZM2G003138 or GRMZM2G156620 or GRMZM2G063024 or GRMZM2G156620 or GRMZM2G380650 or GRMZM2G156620 or GRMZM2G167438 or GRMZM2G477683 or GRMZM2G007757 or GRMZM2G477683 or GRMZM2G569948 or GRMZM2G477683 or GRMZM5G894016 or GRMZM2G477683 or GRMZM2G003501 or GRMZM2G477683 or GRMZM2G062718 or GRMZM2G477683 or GRMZM2G409312 or GRMZM2G477683 or GRMZM2G022563 or GRMZM2G477683 or GRMZM2G124335 or GRMZM2G477683 or GRMZM2G445602 or GRMZM2G477683 or GRMZM2G164974 or GRMZM2G477683 or GRMZM2G149636 or GRMZM2G477683 or GRMZM2G003138 or GRMZM2G477683 or GRMZM2G063024 or GRMZM2G477683 or GRMZM2G380650 or GRMZM2G477683 or GRMZM2G167438 or GRMZM2G007757 or GRMZM2G569948 or GRMZM2G007757 or GRMZM5G894016 or GRMZM2G007757 or GRMZM2G003501 or GRMZM2G007757 or GRMZM2G062718 or GRMZM2G007757 or GRMZM2G409312 or GRMZM2G007757 or GRMZM2G022563 or GRMZM2G007757 or GRMZM2G124335 or GRMZM2G007757 or GRMZM2G445602 or GRMZM2G007757 or GRMZM2G164974 or GRMZM2G007757 or GRMZM2G149636 or GRMZM2G007757 or GRMZM2G003138 or GRMZM2G007757 or GRMZM2G063024 or GRMZM2G007757 or GRMZM2G380650 or GRMZM2G007757 or GRMZM2G167438 or GRMZM2G569948 or GRMZM5G894016 or GRMZM2G569948 or GRMZM2G003501 or GRMZM2G569948 or GRMZM2G062718 or GRMZM2G569948 or GRMZM2G409312 or GRMZM2G569948 or GRMZM2G022563 or GRMZM2G569948 or GRMZM2G124335 or GRMZM2G569948 or GRMZM2G445602 or GRMZM2G569948 or GRMZM2G164974 or GRMZM2G569948 or GRMZM2G149636 or GRMZM2G569948 or GRMZM2G003138 or GRMZM2G569948 or GRMZM2G063024 or GRMZM2G569948 or GRMZM2G380650 or GRMZM2G569948 or GRMZM2G167438 or GRMZM5G894016 or GRMZM2G003501 or GRMZM5G894016 or GRMZM2G062718 or GRMZM5G894016 or GRMZM2G409312 or GRMZM5G894016 or GRMZM2G022563 or GRMZM5G894016 or GRMZM2G124335 or GRMZM5G894016 or GRMZM2G445602 or GRMZM5G894016 or GRMZM2G164974 or GRMZM5G894016 or GRMZM2G149636 or GRMZM5G894016 or GRMZM2G003138 or GRMZM5G894016 or GRMZM2G063024 or GRMZM5G894016 or GRMZM2G380650 or GRMZM5G894016 or GRMZM2G167438 or GRMZM2G003501 or GRMZM2G062718 or GRMZM2G003501 or GRMZM2G409312 or GRMZM2G003501 or GRMZM2G022563 or GRMZM2G003501 or GRMZM2G124335 or GRMZM2G003501 or GRMZM2G445602 or GRMZM2G003501 or GRMZM2G164974 or GRMZM2G003501 or GRMZM2G149636 or GRMZM2G003501 or GRMZM2G003138 or GRMZM2G003501 or GRMZM2G063024 or GRMZM2G003501 or GRMZM2G380650 or GRMZM2G003501 or GRMZM2G167438 or GRMZM2G062718 or GRMZM2G409312 or GRMZM2G062718 or GRMZM2G022563 or GRMZM2G062718 or GRMZM2G124335 or GRMZM2G062718 or GRMZM2G445602 or GRMZM2G062718 or GRMZM2G164974 or GRMZM2G062718 or GRMZM2G149636 or GRMZM2G062718 or GRMZM2G003138 or GRMZM2G062718 or GRMZM2G063024 or GRMZM2G062718 or GRMZM2G380650 or GRMZM2G062718 or GRMZM2G167438 or GRMZM2G409312 or GRMZM2G022563 or GRMZM2G409312 or GRMZM2G124335 or GRMZM2G409312 or GRMZM2G445602 or GRMZM2G409312 or GRMZM2G164974 or GRMZM2G409312 or GRMZM2G149636 or GRMZM2G409312 or GRMZM2G003138 or GRMZM2G409312 or GRMZM2G063024 or GRMZM2G409312 or GRMZM2G380650 or GRMZM2G409312 or GRMZM2G167438 or GRMZM2G022563 or GRMZM2G124335 or GRMZM2G022563 or GRMZM2G445602 or GRMZM2G022563 or GRMZM2G164974 or GRMZM2G022563 or GRMZM2G149636 or GRMZM2G022563 or GRMZM2G003138 or GRMZM2G022563 or GRMZM2G063024 or GRMZM2G022563 or GRMZM2G380650 or GRMZM2G022563 or GRMZM2G167438 or GRMZM2G124335 or GRMZM2G445602 or GRMZM2G124335 or GRMZM2G164974 or GRMZM2G124335 or GRMZM2G149636 or GRMZM2G124335 or GRMZM2G003138 or GRMZM2G124335 or GRMZM2G063024 or GRMZM2G124335 or GRMZM2G380650 or GRMZM2G124335 or GRMZM2G167438 or GRMZM2G445602 or GRMZM2G164974 or GRMZM2G445602 or GRMZM2G149636 or GRMZM2G445602 or GRMZM2G003138 or GRMZM2G445602 or GRMZM2G063024 or GRMZM2G445602 or GRMZM2G380650 or GRMZM2G445602 or GRMZM2G167438 or GRMZM2G164974 or GRMZM2G149636 or GRMZM2G164974 or GRMZM2G003138 or GRMZM2G164974 or GRMZM2G063024 or GRMZM2G164974 or GRMZM2G380650 or GRMZM2G164974 or GRMZM2G167438 or GRMZM2G149636 or GRMZM2G003138 or GRMZM2G149636 or GRMZM2G063024 or GRMZM2G149636 or GRMZM2G380650 or GRMZM2G149636 or GRMZM2G167438 or GRMZM2G003138 or GRMZM2G063024 or GRMZM2G003138 or GRMZM2G380650 or GRMZM2G003138 or GRMZM2G167438 or GRMZM2G063024 or GRMZM2G380650 or GRMZM2G063024 or GRMZM2G167438 or GRMZM2G380650 or GRMZM2G167438

1574. MR00785[d]
   NADPH + Cis-Delta11-3-Oxo-Melissoyl-Acps ⇌ Cis-Delta11-3-Hydroxymelissoyl-Acps + NADP  (d)
   Genes: GRMZM2G099696 or GRMZM5G853065 or GRMZM2G099696 or GRMZM2G141256 or GRMZM2G099696 or GRMZM2G043602 or GRMZM2G099696 or GRMZM2G351023 or GRMZM5G853065 or GRMZM2G141256 or GRMZM5G853065 or GRMZM2G043602 or GRMZM5G853065 or GRMZM2G351023 or GRMZM2G141256 or GRMZM2G043602 or GRMZM2G141256 or GRMZM2G351023 or GRMZM2G043602 or GRMZM2G351023